One subsystem of 1321939.6 (emmamglass/PATHGENN), a genome-scale metabolic model of Helicobacter pylori UM037: 7 reactions and 10 genes.
The model file names no subsystems; reactions are grouped by the subsystem or pathway that their identifiers have in BiGG, VMH, KEGG or MetaCyc, so a group may be only a fragment of its pathway.
Identifiers like hhe:HH_1813 are KEGG genes, often of other species, which seem to stand in for this genome's matching genes.

1. Complex_II, EC 1.3.5.1
   Succinate + Q ⇌ Fumarate + QH2  (cytosol)
   Genes: hhe:HH_1813 or hpyb:HPOKI102_01250 or hpyi:K750_07595 or hpyi:K750_07590

2. Fumarate Hydratase, EC 4.2.1.2
   L-Malate ⇌ H2O + Fumarate  (cytosol)
   Genes: hpyi:K750_01810

3. Citrate Synthase, EC 2.3.3.1, 2.3.3.16, 2.3.3.3
   H2O + Acetyl-CoA + Oxaloacetate → CoA + H+ + Citrate  (cytosol)
   Genes: hpyi:K750_00055

4. Aconitate Hydratase, EC 4.2.1.3, 4.2.1.4
   Citrate ⇌ H2O + cis-Aconitate  (cytosol)
   Genes: hpyi:K750_06405

5. Aconitate Hydratase, Cytoplasmic, Putative / Citrate Hydro-Lyase/Aconitase, Putative, EC 4.2.1.3
   cis-Aconitate + H2O ⇌ Isocitrate  (cytosol)
   Genes: hpyi:K750_06405

6. Isocitrate:Nadp+ Oxidoreductase, EC 1.1.1.42
   Isocitrate + NADP ⇌ NADPH + H+ + Oxalosuccinate  (cytosol)
   Genes: hpyi:K750_00050 or hpy:HP0027 or hpj:jhp_0023

7. IDH (ambiguous), EC 1.1.1.42, 4.1.1.-
   Oxalosuccinate + H+ → 2-Oxoglutarate + CO2  (cytosol)
   Genes: hpyi:K750_00050 or hpy:HP0027 or hpj:jhp_0023

Genes: hpyi:K750_00050, hpy:HP0027, hpj:jhp_0023, hhe:HH_1813, hpyb:HPOKI102_01250, hpyi:K750_07595, hpyi:K750_07590, hpyi:K750_01810, hpyi:K750_06405, hpyi:K750_00055

Subsystem: Citrate cycle (TCA cycle)